One subsystem of 1311.625 (emmamglass/ProbioticsAndWomensHealth), a genome-scale metabolic model of Streptococcus agalactiae: 5 reactions and 4 genes.
The model file names no subsystems; reactions are grouped by the subsystem or pathway that their identifiers have in BiGG, VMH, KEGG or MetaCyc, so a group may be only a fragment of its pathway.
Gene identifiers with a prefix, such as seq:SZO_15360, appear to be sequence matches in KEGG and can belong to other species.

reaction | equation | compartment | EC | gene rule | PMID
4-isopropenyl-7-methyloxepan-2-one lactonohydrolase | (4S,7R)-4-Isopropenyl-7-methyl-2-oxo-oxepanone + H2O → (3S)-6-Hydroxy-3-isopropenyl-heptanoate + H+ | cytosol | 3.1.1.83 | seq:SZO_15360 or lmoi:VV02_16325 | -
limonene,NADPH:oxygen oxidoreductase | (+)-Limonene + NADPH + O2 + H+ → Limonene oxide + H2O + NADP | cytosol | 1.14.13.107 | ncy:NOCYR_3944 or gpo:GPOL_c09000 | -
(S)-limonene,NADH:oxygen oxidoreductase | Limonene + NADH + O2 + H+ → (4S)-Limonene-1,2-epoxide + H2O + NAD | cytosol | 1.14.13.107 | ncy:NOCYR_3944 or gpo:GPOL_c09000 | -
Limonene 1,2-Monooxygenase | NADH + O2 + H+ + (+)-Limonene → H2O + NAD + Limonene oxide | cytosol | 1.14.13.107 | ncy:NOCYR_3944 or gpo:GPOL_c09000 | -
(S)-limonene,NADPH:oxygen oxidoreductase | NADPH + O2 + H+ + Limonene → H2O + NADP + (4S)-Limonene-1,2-epoxide | cytosol | 1.14.13.107 | ncy:NOCYR_3944 or gpo:GPOL_c09000 | -

Subsystem: Limonene and pinene degradation